AGORA2 Escherichia coli KTE34: Exchange/demand reaction
Organism: Escherichia coli KTE34
582 reactions and 115 genes.

1. Demand for ATP, Cytosolic
   ATP + Water -> ADP + proton + hydrogenphosphate  (cytosol)

2. DNA replication
   -> DNA replication  (cytosol)
   Genes: WEY_RS05050 and (WP_000817024.1 or WEY_RS04830 or WP_000918827.1 or WEY_RS01685) and WEY_RS01475 and WEY_RS18025 and unknown gene and WEY_RS00490 and (WP_000126721.1 or WP_000290834.1 or WEY_RS22510 or WEY_RS23390) and WEY_RS19780 and WEY_RS08240 and unknown gene and (WP_000072067.1 or WEY_RS01485) and unknown gene and WEY_RS10845 and unknown gene and (WP_001281242.1 or WEY_RS17255) and (WP_016231270.1 or WEY_RS01470) and WEY_RS00950 and unknown genes and WEY_RS05000 and WEY_RS18665 and WEY_RS16360

3. Protein biosynthesis
   -> Protein biosynthesis  (cytosol)
   Genes: WEY_RS03715 and WEY_RS02295 and WEY_RS21690 and WEY_RS03655 and WEY_RS03645 and WEY_RS14130 and unknown gene and WEY_RS03760 and WEY_RS03720 and WEY_RS03750 and WEY_RS19855 and WEY_RS03725 and WEY_RS03530 and WEY_RS03680 and (WEY_RS06060 or WEY_RS22185) and WEY_RS14135 and WEY_RS03755 and WEY_RS03660 and WEY_RS07235 and WEY_RS21675 and WEY_RS00160 and WEY_RS14545 and WEY_RS04040 and unknown gene and WEY_RS03770 and WEY_RS21390 and WEY_RS07700 and WEY_RS00170 and WEY_RS11765 and (WEY_RS03805 or WP_000004473.1) and WEY_RS03525 and WEY_RS13390 and unknown gene and WEY_RS10065 and WEY_RS18440 and WEY_RS14145 and WEY_RS18015 and (WEY_RS00495 or WEY_RS19450) and WEY_RS01465 and WEY_RS20550 and unknown gene and WEY_RS02290 and WEY_RS06960 and WEY_RS03705 and WEY_RS03735 and WEY_RS03730 and WEY_RS07220 and WEY_RS00165 and WEY_RS03315 and WEY_RS03710 and WEY_RS20540 and WEY_RS03675 and WEY_RS14150 and WEY_RS01595 and WEY_RS13045 and WEY_RS09880 and WEY_RS10795 and WEY_RS03635 and WEY_RS19760 and WEY_RS04360 and WEY_RS03685 and WEY_RS21680 and WEY_RS04260 and WEY_RS08290 and WEY_RS03690 and WEY_RS03695 and WEY_RS03700 and WEY_RS03670 and WEY_RS03640 and WEY_RS14140 and (WEY_RS03745 or WEY_RS19455) and WEY_RS01590 and WEY_RS04255 and WEY_RS03650 and WEY_RS03665 and WEY_RS04835 and WEY_RS04045

4. RNA transcription
   -> RNA transcription  (cytosol)
   Genes: WEY_RS00150 and unknown genes and WEY_RS07425 and WEY_RS00155 and (WP_000437375.1 or WEY_RS04825) and WEY_RS03765 and WEY_RS17730 and WEY_RS04880 and WEY_RS07230 and (WEY_RS01460 or WP_000239730.1) and (WEY_RS04340 or WP_001031057.1)

Boundary reactions, cytosol, leaves the system: 4-Hydroxy-benzyl alcohol; 5-deoxyribose; 5-Methylthio-D-ribose; S-Adenosyl-4-methylthio-2-oxobutanoate; glycolaldehyde; Hydroquinone; Sodium; Biotin; 5-Deoxyadenosine; glycine betaine; KDO(2)-lipid IV(A) with laurate; teichuronic acid (GlcA + GalNac, 45 repeating unit); [ThiS protein].

Boundary reactions, cytosol, both ways: 4,5-dihydroxy-2,3-pentanedione; Produced biomass; 5,6-Dimethylbenzimidazole; Sulfur; Thiocarboxy-[ThiS protein].

Boundary reactions, extracellular space, both ways: 1,5-Diaminopentane; 1-hydroxy S-ibuprofen; 1-hydroxy S-ibuprofen-glucuronide; 1-OH-midazolam-glucuronide; 1-OH-midazolam; 2-Dehydro-3-deoxy-D-gluconate; 2-Demethylmenaquinone 8; 2-hydroxy-atorvastatin-acid / ortho-hydroxy-atorvastatin acid; 2-hydroxy-atorvastatin-acyl-glucuronide; 2-hydroxy-atorvastatin-lactone / ortho-hydroxy-atorvastatin lactone; 2-hydroxy-atorvastatin-lactone-glucuronide; 2-hydroxy-S-ibuprofen; 2-hydroxy S-ibuprofen-glucuronide; 2-Hydroxyphenylacetate; 2-Oxobutanoate; 2-Hydroxycarbamazepine; 2-Hydroxy Carbamazepine Glucuronide; 2-Hydroxymetronidazole; 2-Hydroxymetronidazole Glucuronide; L-dopa; 3-hydroxy S-ibuprofen; 3-hydroxy S-ibuprofen-glucuronide; 3-methoxy-acetaminophen; 3-Hydroxycarbamazepine; 3-Hydroxy Carbamazepine Glucuronide; 3-Hydroxydesloratadine; 3-Hydroxydesloratadine Glucuronide; 3-Hydroxy N-Desethylamiodarone (3-Hydroxy_MDEA) (M8); 3-Hydroxy N-Desethylamiodarone Glucuronide (3-Hydroxy_MDEA_Glc) (M15); 3-Hydroxymorphinan; 3-Hydroxymorphinan O-Glucuronide; 4-Aminobutanoate; 4-Aminobenzoate; 4-Dehydroxytempol; 4-Dehydroxytempol 1-O-Glucuronide; 4-OH-midazolam-glucuronide; (4-hydroxyphenyl)acetaldehyde; 4-Hydroxydiclofenac; 4-Hydroxydiclofenac Glucuronide; 4-Hydroxybenzyl Ketoprofen; 4-Hydroxybenzyl Ketoprofen Glucuronide; 4-Hydroxy Levamisole (M1); 4-Hydroxy Levamisole Glucuronide; 4-Hydroxymethamphetamine; 4-Hydroxymethamphetamine Glucuronide; 4-Hydroxypropanolol; 4-Hydroxypropranolol Glucuronide; 4-Hydroxytriazolam; 4-Hydroxy Triazolam Glucuronide; 4-Hydroxyvoriconazole; 4-Hydroxyvoriconazole Glucuronide; 4-OH-midazolam; 5-Aminosalicylic Acid (Mesalamine); 5-Fluorouracil; 5-Methyltetrahydrofolate; 5-Hydroxy-Sulfapyridine; 5-Hydroxy-Sulfapyridine-O-Glucuronide; 5-hydroxy-fluvastatin; 5-hydroxy-fluvastatin-glucuronide; 6-beta-OH-gliclazide; 6-beta-OH-gliclazide-glucuronide; 6-hydroxy-fluvastatin; 6-hydroxy-fluvastatin-glucuronide; 7-Aminoclonazepam; 7-beta-OH-gliclazide; 7-beta-OH-gliclazide-glucuronide; 7-Dehydrochenodeoxycholate; 3alpha,12alpha-Dihydroxy-7-oxo-5beta-cholanate; 7-hydroxy-Efavirenz; 7-hydroxy-Efavirenz Glucuronide; 8,14-Dihydroxyefavirenz; 8,14-Dihydroxyefavirenz Glucuronide; 8-hydroxy-Efavirenz; 8-hydroxy-Efavirenz Glucuronide; chenodeoxycholate; L-cysteate(1-); N-Hydroxylated Phenacetin; N-Hydroxylated Phenacetin Glucuronide; R-6-Hydroxywarfarin; R-6-Hydroxywarfarin Glucuronate; R-7-Hydroxywarfarin; R-7-Hydroxy Warfarin Glucuronate; R-8-Hydroxywarfarin; R-8-Hydroxywarfarin Glucuronate; S-4-Hydroxywarfarin; S-4-Hydroxywarfarin Glucuronate; S-6-Hydroxywarfarin; S-6-Hydroxywarfarin Glucuronate; Acetate; N-Acetyl-5-Aminosalicylic Acid; Acetyl 4-Aminobenzoylglycine; Acetyl 4-Aminobenzoylglycine Glucuronide; Acetoacetate; Acetaldehyde; N-acetyl-D-glucosamine; N-Acetylisoniazid; acetaminophen/ paracetamol; Acetaminophen Glucuronide; Acetaminophen glucuronide; Adenosine; Adenosylcobalamin; 2-Oxoglutarate; D-alanine; L-alanine; L-alanyl-L-aspartate; L-alanyl-L-glutamine; L-alanyl-L-glutamate; L-alanylglycine; L-alanyl-L-histidine; L-alanyl-L-leucine; L-alanyl-L-threonine; Allantoin; 4-Hydroxyalprazolam; 4-Hydroxyalprazolam Glucuronide; Alpha-Hydroxyalprazolam; Alpha-Hydroxyalprazolam Glucuronide; Desmethylalfentanil (AM14); Desmethylalfentanil Glucuronide (AM14 Glucuronide); AM1c (cyclosporine); AM1c-glucuronide (cyclosporine); N-(4-Hydroxyphenyl)Propanamide (AM5); N-(4-Hydroxyphenyl)Propanamide Glucuronide (AM5 Glucuronide); Desmethylnoralfentanil (AM6); Desmethylnoralfentanil Glucuronide (AM6 Glucuronide); Amiodarone; Carboxylamiodarone (M12); Carboxylamiodarone Glucuronide (M19); Amiodarone Glucuronide (M16); 4-Aminobenzoylglycine; 4-Aminobenzoylglycine Glucuronide; Oxidation Product Of M3 M6; Amantadine M6 Glucuronide; 7-Amino Nitrozepam; L-arabinose; Arbutin; L-arginine; L-asparagine; arsenite; arsenate; L-aspartate; atorvastatin-acid; atorvastatin-acyl-glucuronide / G2; atorvastatin-ether-glucuronide -G1; atorvastatin-lactone; atorvastatin-lactone-ether-glucuronide / G3; (Bis-(P-Hydroxyphenyl)-Pyridyl-2-Methane; Bis-(P-Hydroxy-Phenyl)-Pyridyl-2-Methane Glucuronide; BILR 355; BILR M10; BILR M12.

Boundary reactions, extracellular space, both ways: BILR M14; BILR M15; BILR M16; BILR M7; Bosentan; Bosentan Glucuronide; Biotin; Butyrate; butanesulfonate; benzoate; Benzoic Acid Glucuronide; Benzamide; calcium(2+); S-carboxy ibuprofen; S-carboxy ibuprofen glucuronide; Cob(I)alamin; Cob(II)alamin; Carbamazepine; Carbamazepine Glucuronide; Cadmium; CD6168; CD6168 Glucuronide; L-cysteinylglycine; Chloramphenicol; Chloramphenicol 3-Glucuronide; Choline; Cholate; Citrate; Chloride; Celecoxib; Carboxycelecoxib; Carboxycelecoxib Glucuronide; Celecoxib Glucuronide; Clopidogrel Carboxylic Acid; Clopidogrel Acyl-Beta-D-Glucuronide; Carbon dioxide; Co2+; L-Carnitine; cerivastatin-M1; cerivastatin-M23; cytosine; crotonobetaine; Cu2+; cerivastatin-M1-glucuronide; cerivastatin-M23-glucuronide; Cyanate; Cytidine; Clonazepam; Deaminated Amiodarone (M5); Deaminated Amiodarone Glucuronide (M14); 2-deoxyadenosine; Diclofenac; Diclofenac Acyl Glucuronide; deoxycholic acid; Deoxycytidine; Di-N-Desethylamiodarone (DDEA); Di-N-Desethylamiodarone Glucuronide Conjugate (DDEA_Glc); Desmethylastemizole; Desmethylastemozole Glucuronide; Gemcitabine; 2,2-Difluorodeoxyuridine; glycochenodeoxycholate; Deoxyguanosine; 2,3-dihydroxicinnamic acid; 3-(2,3-Dihydroxyphenyl)propanoate; Digoxin; Digoxin 16-Glucuronide; Deoxyinosine; Deleobuvir; Deleobuvir Glucuronide; Dimethylamine; Dimethyl sulfide; Dimethyl sulfoxide; 5-O-Desmethyl Donepezil; 6-O-Desmethyldonepezil; Donepezil Metabolite M11; Donepezil Metabolite M12; Donepezil Metabolite M13; Donepezil Metabolite M14; Donepezil Metabolite M9; Etravarine Dihydroxylated (M4, M5, M6); Etravarine Dihydroxylated Glucuronide; Dihydroxyvoriconazole; Dihydroxyvoriconazole Glucuronide; Dopamine; 2-deoxy-D-ribose; Deoxyuridine; Dextrorphan; Dextrorphan O-Glucuronide; Efavirenz; Efavirenz Glucuronide; Eltrombopag; Eltrombopag Glucuronide (M2); Eltrombopag M3 (Glucuronide Conjugate); Eltrombopag M4 (Glucuronide Conjugate); Estradiol c; 17beta-estradiol 3-glucosiduronic acid; Estriol c; 16-Glucuronide-estriol; Estrone cytosol; estrone 3-glucosiduronic acid; ethanesulfonate; Ethanol; Ezetimibe; Ezetimibe Glucuronide; formaldehyde; 5-Fluorocytosine; Fe2+; Fe3+; Ferrichrome; Folate; Formate; D-Fructose; D-Fructuronate; L-Fucose 1-phosphate; Fumarate; fluvastatin; fluvstatin-glucuronide; des-isopropyl-dihydro-fluvastatin-tetranor; des-isopropyl-dihydro-fluvastatin-tetranor-glucuronide; D-Glucose 6-phosphate; D-Galactose; D-Galactarate; D-Galactonate; galactitol; D-Galacturonate; D-Glucosamine; gamma-butyrobetaine; glycocholate; glucuronide-conjugate of 3-methoxy-acetaminophen; D-glucose; D-gluconate; D-glucarate(2-); D-glucuronate; L-glutamine; Galantamine; Galantamine Glucuronide; L-glutamate; Glycine; Glycyl-L-asparagine; Glycyl-L-aspartate; glycine betaine; Glycerol; Glycerol 3-phosphate; glycolate; Gly-Cys; Glycyl-L-glutamine; Glycyl-L-glutamate; Glycylleucine; Glycyl-L-methionine.

Boundary reactions, extracellular space, both ways: Glycylphenylalanine; Glycylproline; Glycyl-L-tyrosine; Gemfibrozil; Gemfibrozil 1-O-Beta-Glucuronide; Gemfibrozil M1 (4-Ring Hydroxylated Metabolite); Gemfibrozil M2 (Benzyl Alcohol Metabolite); Gemfibrozil M3 (Benzoic Acid Metabolite); M3 Glucuronide; M2 Glucuronide; M1 Glucuronide; Guanosine; glucuronide-thiomethyl-acetaminophen conjugate; proton; Hydrogen; Water; Hexadecanoate (n-C16:0); hexanesulfonate; Hg2+; L-histidine; Hesperetin; Hesperetin 3,7-Diglucuronide; Hesperetin 3-O-Glucuronide (Aglycone Of Hesperidin); Hesperetin 3-O-Sulfate; Hesperetin 3-O-Glucuronide 7-Sulfate; Hesperetin 7-O-Glucuronide (Aglycone Of Hesperidin); Hesperetin 7-O-Sulfate; Hesperetin 7-O-Glucuronide 3-Sulfate; Hypoxanthine; ibuprofen-S; ibuprofen acyl glucuronide; L-Idonate; L-isoleucine; Indomethacin; Indomethacin Glucuronide; indole-3-acetate; Indole; Inosine; Indinavir; Indanyl Glucuronide M1; Isethionic acid; Isoniazid; Isosorbide 5-Mononitrate; Isosorbide 5-Mononitrate 2-Beta-D-Glucuronide; potassium; Ketoprofen (2-(3-Benzoylphenyl)Propionic Acid); Ketoprofen Glucuronide; D-lactate; L-lactate; Lactulose; Lactose; L-leucine; Losartan-E3174/ losartan-M6; Losartan; Losartan-N1-glucuronide; Losartan-M4 (glucuronide derivative); Losartan-N2-glucuronide / Losartan-M7; L-lysine; L-malate; Maltose; Maltohexaose; maltotriose; D-Mannose; D-Mannose 6-phosphate; mannotriose (beta-1,4); Midazolam; Midazolam Glucuronide; Midazolam-Glucuronide; Melibiose; methanol; D-Methionine; L-methionine; L-methionyl-L-alanine; L-methionine-R-sulfoxide; L-Methionine Sulfoxide; magnesium; Misonidazole; Misonidazole Glucuronide; Mn2+; D-Mannitol; 3-(n-Morpholino)Propanesulfonic Acid; Menaquinone 7; Menaquinone 8; Morphine; Morphine 3-Glucuronide; Morphine 6-Glucuronide; methanesulfonate; Metronidazole; Metronidazole Beta-D-Glucuronide; Sodium; Nicotinate; Nicotinamide; Nitrosochloramphenicol; Ammonium; NMN; Nitrite; Nitrate; Nisoldipine (M5); Nisoldipine (M5) Glucuronide; Norverapamil; Norverapamil Glucuronide; Nitrazepam, Benzalin, Neozepam; O2; octadecanoate (n-C18:0); O-Desmethylepigalantamine; O-Desmethylepigalantamine Glucuronide; O-Desmethylgalantamine; O-Desmethylgalantamine Glucuronide; Etravarine Monohydroxylated (M1, M2, M3); Etravarine Monohydroxylated Glucuronide (M7); P-Hydroxyphenobarbital; Phenobarbital O-Glucuronide; Ornithine; oxalate(2-); phenylacetate; Lead; p-Cresol; L-phenylalanine; Protoheme; p-hydroxyphenylpropionic acid; 3-(3-Hydroxyphenyl)Propionate Glucuronide; Phenacetin Glucuronide; hydrogenphosphate; Pimelate; (R)-Pantothenate; Propionate; Diphosphate; Phenylpropanoate; L-proline; Probenecid; Probenecid Acyl Beta-D-Glucuronide; Prontosil; Prontosil Glucuronide; Propranolol; Propranolol Glucuronide; Paroxetine Mi; Paroxetine Mii; Paroxetine Mii Glucuronide; Paroxetine Mi Glucuronide; Putrescine; pitavastatin; pitavastatin-glucuronide; pravastatin; pravastatin glucuronide; Pyridoxamine; Pyridoxal; Pyridoxine; R406; Lactam N-Glucuronide Of R406; R529.

Boundary reactions, extracellular space, both ways: Glucuronide R529; R788 (Fostamatinib); Regorafenib; regorafenib-N-ß-glucuronide; Repaglinide; Repaglinide Acyl-Beta-D-Glucuronide; D-ribose; Riboflavin; SKF 104557 (N-Despropyl Ropinirole); SKF 104557 Carbamyl Glucuronide; SKF 96990; SKF 96990 Glucuronide; Hydroxy Ropinirole; SKF 89124 Glucuronide; rosuvastatin; rosuvastatin-glucuronide; Salicin; Sb-611855 (Intermediate Of M3); Sb_Y (Intermediate Of M4); D-glucitol; SCH 488128; SCH 57871; SCH 57871 Glucuronide; selenate; selenite; D-serine; L-serine; Nw 1689 (N-Dealkylated Safinamide); Nw 1689 Acyl Glucuronide; Sulfathiazole; Sulfathiazole Glucuronide; Siroheme; simvastatin-acyl-glucuronide; 2-Sulfamoylacetylphenol; 2-Sulfamoylacetylphenol Glucuronide; simvastatin dihydroxy acid form; SN-38; SN38 glucuronide; sulfate; Spermidine; Sulfinpyrazone; Sulfinpyrazone Glucuronide; Sulfinpyrazone Sulfone; Sulfinpyrazone Sulfone Glucuronide; Sitagliptin; Sitagliptin M3 (Ether Glucuronide Conjugate Of A Hydroxylated Derivative); Sitagliptin M4 (N-Carbomyl Glucuronide Conjugate); Stachyose; Succinate; Sucrose; sulfoacetate; D-Tagaturonate; N-(2-Methyl-3-Chlorophenyl)-Anthranilic Acid; Taurine; taurocholate; taurochenodeoxycholate; Taurodeoxycholic acid; Troglitazone; Troglitazone Glucuronide; 5,6,7,8-Tetrahydrofolate; Thiamin; L-threonine; thiomethyl-sulphoxide-conjugate-acetaminophen; Thymidine; Tolfenamic Acid; Tolfenamic Acid 1A; Tolfenamic Acid 1B; Tolfenamic Acid 1X; Tolfenamic Acid 2; Tolfenamic Acid 2A; Tolfenamic Acid 3; Tolfenamic Acid 4; N-(2-Hydroxymethyl-3-Chlorophenyl)-Anthranilic Acid; N-(2-Hydroxymethyl-3-Chloro-4-Hydroxyphenyl)-Anthranilic Acid; N-(2-Formyl-3-Chlorophenyl) Anthranilic Acid; N-(2-Methyl-3- Chloro-4-Hydroxyphenyl)-Anthranilic Acid; Tolfenamic Acid M4A; N-(2-Methyl-3-Chloro-5-Hydroxyphenyl)-Anthranilic Acid; Tolfenamic Acid M5A; Tolfenamic Acid M5B; N-(2-Carboxy-3-Chlorophenyl)-Anthranilic Acid; N-(2-Methyl-3-Chloro-4-Metoxyphenyl)-Anthranilic Acid; Telmisartan; Telmisartan Glucuronide; trimethylamine; thiomethyl-conjugate-acetaminophen; Trimethylamine N-oxide; Tolcapone; Tolcapone N-Acetyl Amino Metabolite; Tolcapone N-Acetyl Amino Glucuronide; Tolcapone Amine Derivative; Tolcapone Amine Glucuronide; Tolcapone 3-Beta-D-Glucuronide; Tempol 1-O-Glucuronide And 4-O-Glucoside; Tempol 4-O-Glucoside; Tempol 4-O-Glucuronide; Tempol Hydroxylamine; Trehalose; L-tryptophan; thiomethyl-sulphoxide-acetaminophen-glucuronide; thiosulfate(2-); tetradecanoate (n-C14:0); L-tyrosine; uracil; Uridine; L-valine; Xanthine; xanthosine; aldehydo-D-xylose; Zinc.

Genes: WEY_RS05050, WP_000817024.1, WEY_RS04830, WP_000918827.1, WEY_RS01685, WEY_RS01475, WEY_RS18025, WEY_RS00490, WP_000126721.1, WP_000290834.1, WEY_RS22510, WEY_RS23390, WEY_RS19780, WEY_RS08240, WP_000072067.1, WEY_RS01485, WEY_RS10845, WP_001281242.1, WEY_RS17255, WP_016231270.1, WEY_RS01470, WEY_RS00950, WEY_RS05000, WEY_RS18665, WEY_RS16360, WEY_RS03715, WEY_RS02295, WEY_RS21690, WEY_RS03655, WEY_RS03645, WEY_RS14130, WEY_RS03760, WEY_RS03720, WEY_RS03750, WEY_RS19855, WEY_RS03725, WEY_RS03530, WEY_RS03680, WEY_RS06060, WEY_RS22185, WEY_RS14135, WEY_RS03755, WEY_RS03660, WEY_RS07235, WEY_RS21675, WEY_RS00160, WEY_RS14545, WEY_RS04040, WEY_RS03770, WEY_RS21390, WEY_RS07700, WEY_RS00170, WEY_RS11765, WEY_RS03805, WP_000004473.1, WEY_RS03525, WEY_RS13390, WEY_RS10065, WEY_RS18440, WEY_RS14145, WEY_RS18015, WEY_RS00495, WEY_RS19450, WEY_RS01465, WEY_RS20550, WEY_RS02290, WEY_RS06960, WEY_RS03705, WEY_RS03735, WEY_RS03730, WEY_RS07220, WEY_RS00165, WEY_RS03315, WEY_RS03710, WEY_RS20540, WEY_RS03675, WEY_RS14150, WEY_RS01595, WEY_RS13045, WEY_RS09880, WEY_RS10795, WEY_RS03635, WEY_RS19760, WEY_RS04360, WEY_RS03685, WEY_RS21680, WEY_RS04260, WEY_RS08290, WEY_RS03690, WEY_RS03695, WEY_RS03700, WEY_RS03670, WEY_RS03640, WEY_RS14140, WEY_RS03745, WEY_RS19455, WEY_RS01590, WEY_RS04255, WEY_RS03650, WEY_RS03665, WEY_RS04835, WEY_RS04045, WEY_RS00150, WEY_RS07425, WEY_RS00155, WP_000437375.1, WEY_RS04825, WEY_RS03765, WEY_RS17730, WEY_RS04880, WEY_RS07230, WEY_RS01460, WP_000239730.1, WEY_RS04340, WP_001031057.1